# 2-Oxocarboxylic acid metabolism - Pectobacterium actinidiae
KEGG pathway pacb01210
Organism: Pectobacterium actinidiae (Prokaryotes > Bacteria > Enterobacteria > Pectobacterium)
Genes are placed on KEGG's reference pathway by orthology. The organism may not use every step.
Class: Pathway map

Valine/isoleucine biosynthesis, pyruvate => valine / 2-oxobutanoate => isoleucine (module M00019, complete in this genome)
(1) Pyruvate => (S)-2-Acetolactate. (S)-2-Acetolactate + CO2 <=> 2 Pyruvate (R00226, EC 2.2.1.6). Catalysed by acetolactate synthase I/II/III large subunit: ilvG (M9782_00860), alsS (M9782_05695), M9782_15435, ilvI (M9782_20385), ilvB (M9782_20475); acetolactate synthase I/III small subunit: ilvN (M9782_20380), ilvN (M9782_20480); acetolactate synthase II small subunit: ilvM (M9782_00855).
(2) (S)-2-Acetolactate <=> 3-Hydroxy-3-methyl-2-oxobutanoic acid (R05071, EC 1.1.1.86). Catalysed by ketol-acid reductoisomerase: ilvC (M9782_00820).
(3) 3-Hydroxy-3-methyl-2-oxobutanoic acid => (R)-2,3-Dihydroxy-3-methylbutanoate. (R)-2,3-Dihydroxy-3-methylbutanoate + NADP+ <=> 3-Hydroxy-3-methyl-2-oxobutanoic acid + NADPH + H+ (R04440, EC 1.1.1.86). Catalysed by ketol-acid reductoisomerase: ilvC.
* Alternative to steps 2-3: (S)-2-Acetolactate => (R)-2,3-Dihydroxy-3-methylbutanoate. (R)-2,3-Dihydroxy-3-methylbutanoate + NADP+ <=> (S)-2-Acetolactate + NADPH + H+ (R04439, EC 1.1.1.86). Catalysed by ketol-acid reductoisomerase: ilvC.
(4) (R)-2,3-Dihydroxy-3-methylbutanoate => 3-Methyl-2-oxobutanoic acid. (R)-2,3-Dihydroxy-3-methylbutanoate <=> 3-Methyl-2-oxobutanoic acid + H2O (R04441, EC 4.2.1.9). Catalysed by dihydroxy-acid dehydratase: ilvD (M9782_00845).
(5) 3-Methyl-2-oxobutanoic acid <=> L-Valine. L-Valine + 2-Oxoglutarate <=> 3-Methyl-2-oxobutanoic acid + L-Glutamate (R01214, EC 2.6.1.42). Catalysed by branched-chain amino acid aminotransferase: M9782_00850, M9782_16200.
(6) New starting compound: 2-Oxobutanoate => (S)-2-Aceto-2-hydroxybutanoate. Pyruvate + 2-Oxobutanoate <=> (S)-2-Aceto-2-hydroxybutanoate + CO2 (R08648, EC 2.2.1.6). Catalysed by acetolactate synthase I/II/III large subunit: ilvG, alsS, M9782_15435, ilvI, ilvB; acetolactate synthase I/III small subunit: ilvN; acetolactate synthase II small subunit: ilvM.
(7) (S)-2-Aceto-2-hydroxybutanoate <=> (R)-3-Hydroxy-3-methyl-2-oxopentanoate (R05069, EC 1.1.1.86). Catalysed by ketol-acid reductoisomerase: ilvC.
(8) (R)-3-Hydroxy-3-methyl-2-oxopentanoate => (R)-2,3-Dihydroxy-3-methylpentanoate. (R)-2,3-Dihydroxy-3-methylpentanoate + NADP+ <=> (R)-3-Hydroxy-3-methyl-2-oxopentanoate + NADPH + H+ (R05068, EC 1.1.1.86). Catalysed by ketol-acid reductoisomerase: ilvC.
(9) (R)-2,3-Dihydroxy-3-methylpentanoate => (S)-3-Methyl-2-oxopentanoic acid. (R)-2,3-Dihydroxy-3-methylpentanoate <=> (S)-3-Methyl-2-oxopentanoic acid + H2O (R05070, EC 4.2.1.9). Catalysed by dihydroxy-acid dehydratase: ilvD.
(10) (S)-3-Methyl-2-oxopentanoic acid <=> L-Isoleucine. L-Isoleucine + 2-Oxoglutarate <=> (S)-3-Methyl-2-oxopentanoic acid + L-Glutamate (R02199, EC 2.6.1.42). Catalysed by branched-chain amino acid aminotransferase: M9782_00850, M9782_16200.

Citrate cycle, first carbon oxidation, oxaloacetate => 2-oxoglutarate (module M00010, complete in this genome)
(1) Oxaloacetate + Acetyl-CoA => Citrate. Citrate + CoA <=> Acetyl-CoA + H2O + Oxaloacetate (R00351, EC 2.3.3.1). Catalysed by citrate synthase: M9782_00110, M9782_08750.
(2) Citrate => Isocitrate. Citrate <=> cis-Aconitate + H2O (R01325, EC 4.2.1.3). Catalysed by aconitate hydratase: acnA (M9782_14375); aconitate hydratase 2 / 2-methylisocitrate dehydratase: acnB (M9782_20120). Then: Isocitrate <=> cis-Aconitate + H2O (R01900, EC 4.2.1.3). Catalysed by aconitate hydratase: acnA; aconitate hydratase 2 / 2-methylisocitrate dehydratase: acnB. Alternatively: Citrate <=> Isocitrate (R01324, EC 4.2.1.3). Catalysed by aconitate hydratase: acnA; aconitate hydratase 2 / 2-methylisocitrate dehydratase: acnB.
(3) Isocitrate => 2-Oxoglutarate. Isocitrate + NADP+ <=> Oxalosuccinate + NADPH + H+ (R01899, EC 1.1.1.42). Catalysed by isocitrate dehydrogenase: icd (M9782_11880). Then: Oxalosuccinate <=> 2-Oxoglutarate + CO2 (R00268, EC 1.1.1.42). Catalysed by isocitrate dehydrogenase: icd. Alternatively: Isocitrate + NADP+ <=> 2-Oxoglutarate + CO2 + NADPH + H+ (R00267, EC 1.1.1.42). Catalysed by isocitrate dehydrogenase: icd.

Ornithine biosynthesis, glutamate => ornithine (module M00028, complete in this genome)
(1) L-Glutamate => N-Acetyl-L-glutamate. Acetyl-CoA + L-Glutamate <=> CoA + N-Acetyl-L-glutamate (R00259, EC 2.3.1.1). Catalysed by amino-acid N-acetyltransferase: argA (M9782_07160).
(2) N-Acetyl-L-glutamate => N-Acetyl-L-glutamate 5-phosphate. ATP + N-Acetyl-L-glutamate <=> ADP + N-Acetyl-L-glutamate 5-phosphate (R02649, EC 2.7.2.8). Catalysed by acetylglutamate kinase: argB (M9782_03165).
(3) N-Acetyl-L-glutamate 5-phosphate => N-Acetyl-L-glutamate 5-semialdehyde. N-Acetyl-L-glutamate 5-semialdehyde + Orthophosphate + NADP+ <=> N-Acetyl-L-glutamate 5-phosphate + NADPH + H+ (R03443, EC 1.2.1.38). Catalysed by N-acetyl-gamma-glutamyl-phosphate reductase: argC (M9782_03160).
(4) N-Acetyl-L-glutamate 5-semialdehyde => N-Acetylornithine. N-Acetylornithine + 2-Oxoglutarate <=> N-Acetyl-L-glutamate 5-semialdehyde + L-Glutamate (R02283, EC 2.6.1.11). Catalysed by acetylornithine/N-succinyldiaminopimelate aminotransferase: M9782_21595.
(5) N-Acetylornithine => L-Ornithine. N-Acetylornithine + H2O <=> Acetate + L-Ornithine (R00669, EC 3.5.1.16). Catalysed by acetylornithine deacetylase: argE (M9782_03155).

Leucine biosynthesis, 2-oxoisovalerate => 2-oxoisocaproate (module M00432, complete in this genome)
(1) 3-Methyl-2-oxobutanoic acid + Acetyl-CoA => alpha-Isopropylmalate. alpha-Isopropylmalate + CoA <=> Acetyl-CoA + 3-Methyl-2-oxobutanoic acid + H2O (R01213, EC 2.3.3.13). Catalysed by 2-isopropylmalate synthase: M9782_14235, leuA (M9782_20395).
(2) alpha-Isopropylmalate => (2R,3S)-3-Isopropylmalate. alpha-Isopropylmalate <=> 2-Isopropylmaleate + H2O (R03968, EC 4.2.1.33). Catalysed by 3-isopropylmalate/(R)-2-methylmalate dehydratase large subunit: leuC (M9782_20405); 3-isopropylmalate/(R)-2-methylmalate dehydratase small subunit: leuD (M9782_20410). Then: (2R,3S)-3-Isopropylmalate <=> 2-Isopropylmaleate + H2O (R04001, EC 4.2.1.33). Catalysed by 3-isopropylmalate/(R)-2-methylmalate dehydratase large subunit: leuC; 3-isopropylmalate/(R)-2-methylmalate dehydratase small subunit: leuD.
(3) (2R,3S)-3-Isopropylmalate => 4-Methyl-2-oxopentanoate. (2R,3S)-3-Isopropylmalate + NAD+ <=> (2S)-2-Isopropyl-3-oxosuccinate + NADH + H+ (R04426, EC 1.1.1.85). Catalysed by 3-isopropylmalate dehydrogenase: leuB (M9782_20400). Then: 4-Methyl-2-oxopentanoate + CO2 <=> (2S)-2-Isopropyl-3-oxosuccinate (R01652). Non-enzymatic.

Pyruvate oxidation, pyruvate => acetyl-CoA (module M00307, complete in this genome)
(1) Pyruvate + Thiamin diphosphate => 2-(alpha-Hydroxyethyl)thiamine diphosphate. Pyruvate + Thiamin diphosphate <=> 2-(alpha-Hydroxyethyl)thiamine diphosphate + CO2 (R00014, EC 1.2.4.1, 2.2.1.6). Catalysed by pyruvate dehydrogenase E1 component: aceE (M9782_20195); acetolactate synthase I/II/III large subunit: ilvG, alsS, M9782_15435, ilvI, ilvB; acetolactate synthase I/III small subunit: ilvN; acetolactate synthase II small subunit: ilvM.
(2) 2-(alpha-Hydroxyethyl)thiamine diphosphate + Enzyme N6-(lipoyl)lysine <=> [Dihydrolipoyllysine-residue acetyltransferase] S-acetyldihydrolipoyllysine + Thiamin diphosphate (R03270, EC 1.2.4.1). Catalysed by pyruvate dehydrogenase E1 component: aceE.
(3) [Dihydrolipoyllysine-residue acetyltransferase] S-acetyldihydrolipoyllysine => Acetyl-CoA + Enzyme N6-(dihydrolipoyl)lysine. Acetyl-CoA + Enzyme N6-(dihydrolipoyl)lysine <=> CoA + [Dihydrolipoyllysine-residue acetyltransferase] S-acetyldihydrolipoyllysine (R02569, EC 2.3.1.12). Catalysed by pyruvate dehydrogenase E2 component (dihydrolipoyllysine-residue acetyltransferase): aceF (M9782_20190).
* Alternative to steps 1-3: Pyruvate => Acetyl-CoA. Pyruvate + CoA + NAD+ <=> Acetyl-CoA + CO2 + NADH + H+ (R00209, EC 1.2.1.104). Catalysed by pyruvate dehydrogenase E1 component: aceE; dihydrolipoyl dehydrogenase: lpdA (M9782_20185); pyruvate dehydrogenase E2 component (dihydrolipoyllysine-residue acetyltransferase): aceF. Alternatively: 2 Reduced ferredoxin + Acetyl-CoA + CO2 + 2 H+ <=> 2 Oxidized ferredoxin + Pyruvate + CoA (R01196, EC 1.2.7.1). Catalysed by pyruvate-ferredoxin/flavodoxin oxidoreductase: nifJ (M9782_06140). Alternatively: Pyruvate + CoA + Oxidized flavodoxin <=> Acetyl-CoA + CO2 + Reduced flavodoxin (R10866, EC 1.2.8.1). Catalysed by pyruvate-ferredoxin/flavodoxin oxidoreductase: nifJ.
(4) Enzyme N6-(dihydrolipoyl)lysine => Enzyme N6-(lipoyl)lysine. Enzyme N6-(dihydrolipoyl)lysine + NAD+ <=> Enzyme N6-(lipoyl)lysine + NADH + H+ (R07618, EC 1.8.1.4). Catalysed by dihydrolipoyl dehydrogenase: lpdA.

Ectoine biosynthesis, aspartate => ectoine (module M00033, partly present)
(1) L-Aspartate => 4-Phospho-L-aspartate. ATP + L-Aspartate <=> ADP + 4-Phospho-L-aspartate (R00480, EC 2.7.2.4). Catalysed by aspartate kinase: lysC (M9782_21170).
(2) 4-Phospho-L-aspartate => L-Aspartate 4-semialdehyde. L-Aspartate 4-semialdehyde + Orthophosphate + NADP+ <=> 4-Phospho-L-aspartate + NADPH + H+ (R02291, EC 1.2.1.11). Catalysed by aspartate-semialdehyde dehydrogenase: asd (M9782_00395).
(3) L-Aspartate 4-semialdehyde => L-2,4-Diaminobutanoate. L-Glutamate + L-Aspartate 4-semialdehyde <=> 2-Oxoglutarate + L-2,4-Diaminobutanoate (R06977, EC 2.6.1.76). Catalysed by diaminobutyrate-2-oxoglutarate transaminase: M9782_12845.
(4) L-2,4-Diaminobutanoate => N(gamma)-Acetyldiaminobutyrate. Reaction R06978. No gene is listed for this step.
(5) N(gamma)-Acetyldiaminobutyrate => Ectoine. Reaction R06979. No gene is listed for this step.

Isoleucine biosynthesis, pyruvate => 2-oxobutanoate (module M00535, partly present)
(1) Pyruvate => (R)-2-Methylmalate. Reaction R07399. No gene is listed for this step.
(2) (R)-2-Methylmalate => 2-Methylmaleate. (R)-2-Methylmalate <=> 2-Methylmaleate + H2O (R03896, EC 4.2.1.35). Catalysed by 3-isopropylmalate/(R)-2-methylmalate dehydratase large subunit: leuC; 3-isopropylmalate/(R)-2-methylmalate dehydratase small subunit: leuD.
(3) 2-Methylmaleate => D-erythro-3-Methylmalate. 2-Methylmaleate + H2O <=> D-erythro-3-Methylmalate (R03898, EC 4.2.1.35). Catalysed by 3-isopropylmalate/(R)-2-methylmalate dehydratase large subunit: leuC; 3-isopropylmalate/(R)-2-methylmalate dehydratase small subunit: leuD.
(4) D-erythro-3-Methylmalate => 2-Oxobutanoate. 2-Oxobutanoate + CO2 + NADH + H+ <=> D-erythro-3-Methylmalate + NAD+ (R00994, EC 1.1.1.85). Catalysed by 3-isopropylmalate dehydrogenase: leuB.

Further reactions
* 2-Oxoglutarate <=> L-Glutamate. L-Alanine + 2-Oxoglutarate <=> Pyruvate + L-Glutamate (R00258, EC 2.6.1.2). Catalysed by alanine-synthesizing transaminase: M9782_16485.
* Links 2-Oxoglutarate + L-Phenylalanine and L-Glutamate + Phenylpyruvate. L-Phenylalanine + 2-Oxoglutarate <=> Phenylpyruvate + L-Glutamate (R00694, EC 2.6.1.1). Catalysed by aspartate aminotransferase: M9782_11455.
* Links 2-Oxoglutarate + L-Tyrosine and L-Glutamate + 3-(4-Hydroxyphenyl)pyruvate. L-Tyrosine + 2-Oxoglutarate <=> 3-(4-Hydroxyphenyl)pyruvate + L-Glutamate (R00734, EC 2.6.1.1). Catalysed by aspartate aminotransferase: M9782_11455.
* 2-Oxoglutarate => Succinyl-CoA. 2-Oxoglutarate + CoA + NAD+ <=> Succinyl-CoA + CO2 + NADH + H+ (R08549, EC 1.2.1.105). Catalysed by 2-oxoglutarate dehydrogenase E1 component: sucA (M9782_08775); dihydrolipoyl dehydrogenase: lpdA; 2-oxoglutarate dehydrogenase E2 component (dihydrolipoamide succinyltransferase): odhB (M9782_08780).
* 2-Oxoadipate => Glutaryl-CoA. 2-Oxoadipate + CoA + NAD+ <=> Glutaryl-CoA + CO2 + NADH + H+ (R01933, EC 1.2.1.-). Catalysed by dihydrolipoyl dehydrogenase: lpdA; 2-oxoglutarate dehydrogenase E2 component (dihydrolipoamide succinyltransferase): odhB.
* (S)-2-Acetolactate => (R)-Acetoin. (S)-2-Acetolactate <=> (R)-Acetoin + CO2 (R02948, EC 4.1.1.5). Catalysed by acetolactate decarboxylase: budA (M9782_05690).
* 3-Methyl-2-oxobutanoic acid => 2-Methylpropanoyl-CoA. 3-Methyl-2-oxobutanoic acid + CoA + NAD+ <=> 2-Methylpropanoyl-CoA + CO2 + NADH + H+ (R01210, EC 1.2.1.25). Catalysed by dihydrolipoyl dehydrogenase: lpdA.
* 2-Oxobutanoate <=> (S)-2-Aminobutanoate. (S)-2-Aminobutanoate + 2-Oxoglutarate <=> 2-Oxobutanoate + L-Glutamate (R10991, EC 2.6.1.42). Catalysed by branched-chain amino acid aminotransferase: M9782_00850, M9782_16200.
* (S)-3-Methyl-2-oxopentanoic acid => (S)-2-Methylbutanoyl-CoA. (S)-3-Methyl-2-oxopentanoic acid + CoA + NAD+ <=> (S)-2-Methylbutanoyl-CoA + CO2 + NADH + H+ (R03171, EC 1.2.1.25). Catalysed by dihydrolipoyl dehydrogenase: lpdA.
* Oxaloacetate <=> L-Aspartate. L-Aspartate + 2-Oxoglutarate <=> Oxaloacetate + L-Glutamate (R00355, EC 2.6.1.1). Catalysed by aspartate aminotransferase: M9782_11455.
* alpha-Isopropylmalate => (2R,3S)-3-Isopropylmalate. (2R,3S)-3-Isopropylmalate <=> alpha-Isopropylmalate (R10170, EC 4.2.1.33). Catalysed by 3-isopropylmalate/(R)-2-methylmalate dehydratase large subunit: leuC; 3-isopropylmalate/(R)-2-methylmalate dehydratase small subunit: leuD.
* (2R,3S)-3-Isopropylmalate => 4-Methyl-2-oxopentanoate. (2R,3S)-3-Isopropylmalate + NAD+ <=> 4-Methyl-2-oxopentanoate + CO2 + NADH + H+ (R10052, EC 1.1.1.85). Catalysed by 3-isopropylmalate dehydrogenase: leuB.
* 4-Methyl-2-oxopentanoate <=> L-Leucine. L-Leucine + 2-Oxoglutarate <=> 4-Methyl-2-oxopentanoate + L-Glutamate (R01090, EC 2.6.1.42). Catalysed by branched-chain amino acid aminotransferase: M9782_00850, M9782_16200.
* 4-Methyl-2-oxopentanoate => 3-Methylbutanoyl-CoA. 4-Methyl-2-oxopentanoate + CoA + NAD+ <=> 3-Methylbutanoyl-CoA + CO2 + NADH + H+ (R01651, EC 1.2.1.25). Catalysed by dihydrolipoyl dehydrogenase: lpdA.
* 2-(2'-Methylthio)ethylmalic acid <=> 3-(2'-Methylthio)ethylmalic acid (R08620, EC 4.2.1.170). Catalysed by 3-isopropylmalate/(R)-2-methylmalate dehydratase large subunit: leuC.
* Links 2-Oxo-5-methylthiopentanoic acid and Homomethionine. 2-Oxo-5-methylthiopentanoic acid + L-Amino acid <=> Homomethionine + 2-Oxo acid (R08622, EC 2.6.1.-). Catalysed by branched-chain amino acid aminotransferase: M9782_00850, M9782_16200.
* 2-(3'-Methylthio)propylmalic acid <=> 3-(3'-Methylthio)propylmalic acid (R08624, EC 4.2.1.170). Catalysed by 3-isopropylmalate/(R)-2-methylmalate dehydratase large subunit: leuC.
* Links 2-Oxo-6-methylthiohexanoic acid and Dihomomethionine. 2-Oxo-6-methylthiohexanoic acid + L-Amino acid <=> Dihomomethionine + 2-Oxo acid (R08626, EC 2.6.1.-). Catalysed by branched-chain amino acid aminotransferase: M9782_00850, M9782_16200.
* 2-(4'-Methylthio)butylmalic acid <=> 3-(4'-Methylthio)butylmalic acid (R08628, EC 4.2.1.170). Catalysed by 3-isopropylmalate/(R)-2-methylmalate dehydratase large subunit: leuC.
* 2-(5'-Methylthio)pentylmalic acid <=> 3-(5'-Methylthio)pentylmalic acid (R08634, EC 4.2.1.170). Catalysed by 3-isopropylmalate/(R)-2-methylmalate dehydratase large subunit: leuC.
* 2-(6'-Methylthio)hexylmalic acid <=> 3-(6'-Methylthio)hexylmalic acid (R08641, EC 4.2.1.170). Catalysed by 3-isopropylmalate/(R)-2-methylmalate dehydratase large subunit: leuC.
* 2-(7'-Methylthio)heptylmalic acid <=> 3-(7'-Methylthio)heptylmalic acid (R08645, EC 4.2.1.170). Catalysed by 3-isopropylmalate/(R)-2-methylmalate dehydratase large subunit: leuC.

Modules complete in this genome
* Valine/isoleucine biosynthesis, pyruvate => valine / 2-oxobutanoate => isoleucine (M00019)
* Ornithine biosynthesis, glutamate => ornithine (M00028)
* Citrate cycle, first carbon oxidation, oxaloacetate => 2-oxoglutarate (M00010)
* Citrate cycle, second carbon oxidation, 2-oxoglutarate => oxaloacetate (M00011)
* Leucine biosynthesis, 2-oxoisovalerate => 2-oxoisocaproate (M00432)
* Pyruvate oxidation, pyruvate => acetyl-CoA (M00307)
